BC (cumbof/muODE): UMP biosynthesis I
Organism: an organism or community that the file does not name
8 reactions and 6 genes.

1. hydrogen-carbonate:L-glutamine amido-ligase (ADP-forming, carbamate-phosphorylating) (rxn00414_c0), EC 6.3.5.5
   H2O + 2 ATP + L-Glutamine + H2CO3 → 2 H+ + 2 ADP + Phosphate + L-Glutamate + Carbamoylphosphate  (cytosol)
   Genes: (CP022412_2_1187 or CP022412_2_2811) and CP022412_2_2812
   KEGG R00575; MetaNetX MNXR96485

2. Carbamoyl-phosphate:L-aspartate carbamoyltransferase (rxn01018_c0), EC 2.1.3.2
   Carbamoylphosphate + L-Aspartate ⇌ H+ + Phosphate + N-Carbamoyl-L-aspartate  (cytosol)
   Genes: CP022412_2_2505
   KEGG R01397; MetaNetX MNXR96080

3. (S)-Dihydroorotate amidohydrolase (rxn01465_c0), EC 3.5.2.3
   H2O + S-Dihydroorotate ⇌ H+ + N-Carbamoyl-L-aspartate  (cytosol)
   KEGG R01993; MetaNetX MNXR97428

4. rxn07456 (rxn07456_c0), EC 6.3.5.5
   2 ATP + H2CO3 + NH3 → 2 H+ + 2 ADP + Phosphate + Carbamoylphosphate  (cytosol)
   Genes: (CP022412_2_1187 or CP022412_2_2811) and CP022412_2_2812
   KEGG R07641; MetaNetX MNXR96486

5. (S)-dihydroorotate:quinone oxidoreductase (rxn08335_c0), EC 1.3.98.1
   S-Dihydroorotate + Ubiquinone-8 → Orotate + Ubiquinol-8  (cytosol)

6. Orotidine-5'-phosphate:diphosphate phospho-alpha-D-ribosyl-transferase (rxn01362_c0), EC 2.4.2.10
   PRPP + Orotate → H+ + PPi + Orotidylic acid  (cytosol)
   Genes: CP022412_2_1083
   KEGG R01870; MetaNetX MNXR102231

7. orotidine-5'-phosphate carboxy-lyase (UMP-forming) (rxn00710_c0), EC 4.1.1.23
   H+ + Orotidylic acid → CO2 + UMP  (cytosol)
   Genes: CP022412_2_1439
   KEGG R00965; MetaNetX MNXR102190

8. 5-fluorouridine monophosphate:diphosphate phospho-alpha-D-ribosyl-transferase (rxn11759_c0), EC 2.4.2.10
   PRPP + 5-FU → PPi + 5-Fluorouridine monophosphate  (cytosol)
   Genes: CP022412_2_1083
   KEGG R08231; MetaNetX MNXR95071

Genes: CP022412_2_1187, CP022412_2_2811, CP022412_2_2812, CP022412_2_1439, CP022412_2_2505, CP022412_2_1083